BT (cumbof/muODE): L-alanine degradation II (to D-lactate)
Organism: an organism or community that the file does not name
3 reactions and 3 genes.

1. (R)-Lactate:NAD+ oxidoreductase (rxn00500_c0), EC 1.1.1.28
   NAD + D-Lactate ⇌ Pyruvate + H+ + NADH  (cytosol)
   Genes: CP092641_1_4309

2. L-Alanine:2-oxoglutarate aminotransferase (rxn00191_c0), EC 2.6.1.2
   2-Oxoglutarate + L-Alanine ⇌ Pyruvate + L-Glutamate  (cytosol)

3. L-Glutamate:NAD+ oxidoreductase (deaminating) (rxn00182_c0), EC 1.4.1.3
   H2O + NAD + L-Glutamate ⇌ H+ + NADH + 2-Oxoglutarate + NH3  (cytosol)
   Genes: CP092641_1_4712 or CP092641_1_4715

Genes: CP092641_1_4712, CP092641_1_4715, CP092641_1_4309